Cardiolipin Biosynthesis CL(i-12:0/a-13:0/a-15:0/21:0) (SMP0356555)

Organism: Homo sapiens
Category: Metabolite Pathway / Metabolic

Description
Cardiolipin (CL) is an important component of the inner mitochondrial membrane where it constitutes about 20% of the total lipid composition. It is essential for the optimal function of numerous enzymes that are involved in mitochondrial energy metabolism (Wikipedia). Cardiolipin biosynthesis occurs mainly in the mitochondria, but there also exists an alternative synthesis route for CDP-diacylglycerol that takes place in the endoplasmic reticulum. This second route may supplement this pathway. All membrane-localized enzymes are coloured dark green in the image. First, dihydroxyacetone phosphate (or glycerone phosphate) from glycolysis is used by the cytosolic enzyme glycerol-3-phosphate dehydrogenase [NAD(+)] to synthesize sn-glycerol 3-phosphate. Second, the mitochondrial outer membrane enzyme glycerol-3-phosphate acyltransferase esterifies an acyl-group to the sn-1 position of sn-glycerol 3-phosphate to form 1-acyl-sn-glycerol 3-phosphate (lysophosphatidic acid or LPA). Third, the enzyme 1-acyl-sn-glycerol-3-phosphate acyltransferase converts LPA into phosphatidic acid (PA or 1,2-diacyl-sn-glycerol 3-phosphate) by esterifying an acyl-group to the sn-2 position of the glycerol backbone. PA is then transferred to the inner mitochondrial membrane to continue cardiolipin synthesis. Fourth, magnesium-dependent phosphatidate cytidylyltransferase catalyzes the conversion of PA into CDP-diacylglycerol. Fifth, CDP-diacylglycerol--glycerol-3-phosphate 3-phosphatidyltransferase synthesizes phosphatidylglycerophosphate (PGP). Sixth, phosphatidylglycerophosphatase and protein-tyrosine phosphatase dephosphorylates PGP to form phosphatidylglycerol (PG). Last, cardiolipin synthase catalyzes the synthesis of cardiolipin by transferring a phosphatidyl group from a second CDP-diacylglycerol to PG. It requires a divalent metal cation cofactor.

Proteins
Glycerol-3-phosphate dehydrogenase [NAD(+)], cytoplasmic (GPD1, P21695); 1-Acyl-sn-glycerol-3-phosphate acyltransferase epsilon (AGPAT5, Q9NUQ2); Phosphatidate cytidylyltransferase 2 (CDS2, O95674); CDP-diacylglycerol--glycerol-3-phosphate 3-phosphatidyltransferase, mitochondrial (PGS1, Q32NB8); Phosphatidylglycerophosphatase and protein-tyrosine phosphatase 1 (PTPMT1, Q8WUK0); Cardiolipin synthase (CRLS1, Q9UJA2); Glycerol-3-phosphate acyltransferase

Genes in the diagram
GPAM

Metabolites
Anteisotridecanoyl-CoA; CDP-DG(i-12:0/a-13:0); Coenzyme A; Cytidine monophosphate; Cytidine triphosphate; Dihydroxyacetone phosphate; Glycerol 3-phosphate; Hydrogen Ion; Isododecanoyl-CoA; LysoPA(i-12:0/0:0); NAD; NADH; PA(i-12:0/a-13:0); PG(16:0/16:0); PGP(i-12:0/a-13:0); Phosphate; Pyrophosphate; Water

Reactions among these elements
1. Dihydroxyacetone phosphate + NADH => Glycerol 3-phosphate + NAD; enzyme: Glycerol-3-phosphate dehydrogenase [NAD(+)], cytoplasmic (GPD1)
2. Isododecanoyl-CoA + Glycerol 3-phosphate => Coenzyme A + LysoPA(i-12:0/0:0); enzyme: Glycerol-3-phosphate acyltransferase (GPAM)
3. LysoPA(i-12:0/0:0) + Anteisotridecanoyl-CoA => PA(i-12:0/a-13:0) + Coenzyme A; enzyme: 1-Acyl-sn-glycerol-3-phosphate acyltransferase epsilon (AGPAT5)
4. Cytidine triphosphate + PA(i-12:0/a-13:0) => Pyrophosphate + CDP-DG(i-12:0/a-13:0); enzyme: Phosphatidate cytidylyltransferase 2 (CDS2)
5. CDP-DG(i-12:0/a-13:0) + Glycerol 3-phosphate => PGP(i-12:0/a-13:0) + Cytidine monophosphate; enzyme: CDP-diacylglycerol--glycerol-3-phosphate 3-phosphatidyltransferase, mitochondrial (PGS1)

References
PMID 16678169, PMID 21173190, PMID 22409430, PMID 16460752, PMID 24549054, PMID 7772607, PMID 14702039, PMID 17974005